oxygenic photosynthesis in an organism or community that the file does not name
Subsystem of CHOtestFastaAA_SEED_model (natJimenez/eukaryo_methods), a genome-scale metabolic model of an organism or community that the file does not name. It holds 5 reactions.
The model file names no subsystems; reactions are grouped by the subsystem or pathway that their identifiers have in BiGG, VMH, KEGG or MetaCyc, so a group may be only a fragment of its pathway.

- NADP + H+ + 2 Reduced-ferredoxins => NADPH + 2 Oxidized-ferredoxins in the cytosol_0. TPNH ferredoxin reductase (EC 1.18.1.2), encoded by unknown gene.
- NADP + H+ + 2 Reduced-ferredoxins => NADPH + 2 Oxidized-ferredoxins in the stroma_0. TPNH ferredoxin reductase d0 (EC 1.18.1.2), encoded by unknown gene.
- 2 Oxidized-Plastocyanins + (all-E)-2,3-dimethyl-5-(3,7,11,15,19,23,27,31,35-nonamethyl-2,6,10,14,18,22,26,30,34-hexatricontanonaenyl)-1,4-benzenediol => 2 H+ + (all-E)-2,3-dimethyl-5-(3,7,11,15,19,23,27,31,35-nonamethyl-2,6,10,14,18,22,26,30,34-hexatricontanonaenyl)-2,5-cyclohexadiene-1-4-dione + 2 Plastocyanin-Reduced in the cytosol_0. plastoquinol plastocyanin reductase (EC 1.10.9.1, 1.10.99.1), encoded by unknown gene.
- 2 Oxidized-Plastocyanins + (all-E)-2,3-dimethyl-5-(3,7,11,15,19,23,27,31,35-nonamethyl-2,6,10,14,18,22,26,30,34-hexatricontanonaenyl)-1,4-benzenediol => 2 H+ + (all-E)-2,3-dimethyl-5-(3,7,11,15,19,23,27,31,35-nonamethyl-2,6,10,14,18,22,26,30,34-hexatricontanonaenyl)-2,5-cyclohexadiene-1-4-dione + 2 Plastocyanin-Reduced in the stroma_0. plastoquinol plastocyanin reductase d0 (EC 1.10.9.1, 1.10.99.1), encoded by unknown gene.
- 2 H2O + 4 hn + 2 (all-E)-2,3-dimethyl-5-(3,7,11,15,19,23,27,31,35-nonamethyl-2,6,10,14,18,22,26,30,34-hexatricontanonaenyl)-2,5-cyclohexadiene-1-4-dione => O2 + 2 (all-E)-2,3-dimethyl-5-(3,7,11,15,19,23,27,31,35-nonamethyl-2,6,10,14,18,22,26,30,34-hexatricontanonaenyl)-1,4-benzenediol in the stroma_0. H2O:plastoquinone reductase (light-dependent) (EC 1.10.3.9), encoded by unknown gene.